Gut microbiome atlas model msp_1476: Citrate cycle (TCA cycle)
Organism: Haemophilus pittmaniae (metagenomic species pangenome msp_1476)
7 reactions.
The model file names no subsystems; reactions are grouped by the subsystem or pathway that their identifiers have in BiGG, VMH, KEGG or MetaCyc, so a group may be only a fragment of its pathway.

reaction | equation | compartment | EC | gene rule | PMID
rxn00248: (S)-malate:NAD+ oxidoreductase | NAD + L-Malate ⇌ NADH + Oxaloacetate + H+ | cytosol | 1.1.1.37 | - | -
rxn00285: Succinate:CoA ligase (ADP-forming) | ATP + CoA + Succinate ⇌ ADP + Phosphate + Succinyl-CoA | cytosol | 6.2.1.4, 6.2.1.5 | - | -
rxn01872: succinyl-CoA:enzyme N6-(dihydrolipoyl)lysine S-succinyltransferase | Succinyl-CoA + Dihydrolipoamide ⇌ CoA + S-Succinyldihydrolipoamide | cytosol | 2.3.1.61 | - | -
rxn00799: (S)-Malate hydro-lyase | L-Malate ⇌ H2O + Fumarate | cytosol | 4.2.1.2 | - | -
rxn06109: Succinate:ubiquinone oxidoreductase | Succinate + Q ⇌ Fumarate + QH2 | cytosol | 1.3.5.1 | - | -
rxn00441: 2-Oxoglutarate:Thiamin diphosphate 2-oxidoreductase(decarboxylating | 2-Oxoglutarate + TPP + H+ → CO2 + 3-Carboxy-1-hydroxypropyl-ThPP | cytosol | 1.2.4.2 | - | -
rxn02376: 3-Carboxy-1-hydroxypropyl-ThPP:lipoamde | Lipoamide + 3-Carboxy-1-hydroxypropyl-ThPP → TPP + S-Succinyldihydrolipoamide | cytosol | 1.2.4.2 | - | -